ZS_bin_24_pep (JianfengLiu1/Biohydrogen_GEMs_iMeta): Purine metabolism
Organism: an organism or community that the file does not name
7 reactions and 3 genes.
The model file names no subsystems; reactions are grouped by the subsystem or pathway that their identifiers have in BiGG, VMH, KEGG or MetaCyc, so a group may be only a fragment of its pathway.

- DGDP + H+ + Phosphoenolpyruvate → DGTP + Pyruvate in the cytosol. DGTP:pyruvate 2-O-phosphotransferase, cytosol (EC 2.7.1.40), encoded by ZS_bin_24_GM000672.
- ADP + ATP + 4 H+ → P1,P3-Bis(5-adenosyl) triphosphate + Diphosphate in the cytosol. AP3S, encoded by ZS_bin_24_GM000914.
- H2O + P1,P3-Bis(5-adenosyl) triphosphate → ADP + AMP + 5 H+ in the cytosol. TPHAP, no gene assigned.
- ATP + GTP + 6 H+ → AMP + PppGpp in the cytosol. GDPDPKE, encoded by ZS_bin_24_GM000198.
- H2O + PppGpp → GTP + 7 H+ + Diphosphate in the cytosol. PPGPPDPE, encoded by ZS_bin_24_GM000198.
- 2-Deoxy-D-ribose 1-phosphate + 2 H+ ⇌ 2-deoxy-alpha-D-ribose 1-phosphate in the cytosol. R1PI, no gene assigned.
- DADP + H+ + Phosphoenolpyruvate → DATP + Pyruvate in the cytosol. DATP:pyruvate O2-phosphotransferase Purine metabolism EC:2.7.1.40, encoded by ZS_bin_24_GM000672.